Transport in Lactobacillus jensenii
Subsystem of 109790.33 (emmamglass/ProbioticsAndWomensHealth), a genome-scale metabolic model of Lactobacillus jensenii. It holds 47 reactions.
The model file names no subsystems; reactions are grouped by the subsystem or pathway that their identifiers have in BiGG, VMH, KEGG or MetaCyc, so a group may be only a fragment of its pathway.

- H2O [extracellular] + Mg [extracellular] + ATP [cytosol] -> Mg [cytosol] + ADP [cytosol] + Phosphate [cytosol] + H+ [cytosol]. Mg2+-Importing Atpase (EC 3.6.3.2, 7.2.2.m), no gene assigned.
- 2 NADPH [cytosol] + O2 [cytosol] + 14 H+ [cytosol] -> 12 H+ [extracellular] + 2 H2O [extracellular] + 2 NADP [cytosol]. Light_rxn_1, no gene assigned.
- 2 Cl- [extracellular] + H+ [extracellular] <-> H+ [cytosol] + 2 Cl- [cytosol]. Chloride/Proton Antiport, no gene assigned.
- 2 H+ [extracellular] + 2 L-Histidine [extracellular] <-> 2 L-Histidine [cytosol] + 2 H+ [cytosol]. Cotransport of L-histidine and H+, no gene assigned.
- Deoxyadenosine [extracellular] <-> Deoxyadenosine [cytosol]. deoxyadenosine transport via diffusion (extracellular to periplasm), no gene assigned.
- L-Tryptophan [extracellular] + H2O [extracellular] + ATP [cytosol] -> L-Tryptophan [cytosol] + ADP [cytosol] + Phosphate [cytosol] + H+ [cytosol]. Nonpolar-Amino-Acid-Transporting Atpase (EC 3.6.3.22), no gene assigned.
- L-Tryptophan [extracellular] <-> L-Tryptophan [cytosol]. tryptophan uptake, no gene assigned.
- 2 L-Cysteine [extracellular] + 2 H+ [extracellular] <-> 2 H+ [cytosol] + 2 L-Cysteine [cytosol]. Cotransport of L-cysteine and H+, no gene assigned.
- 2 L-Leucine [extracellular] + 2 H+ [extracellular] <-> 2 H+ [cytosol] + 2 L-Leucine [cytosol]. Cotransport of L-leucine and H+, no gene assigned.
- 2 L-Methionine [extracellular] + 2 H+ [extracellular] <-> 2 L-Methionine [cytosol] + 2 H+ [cytosol]. Cotransport of L-methionine and H+, no gene assigned.
- Nicotinamide [extracellular] <-> Nicotinamide [cytosol]. Nicotinamide Transport, no gene assigned.
- Ca2+ [extracellular] + Na+ [extracellular] <-> Ca2+ [cytosol] + Na+ [cytosol]. calcium / sodium antiporter (1:1), no gene assigned.
- Citrulline [extracellular] <-> Citrulline [cytosol]. TRANS-RXN-227.cm, no gene assigned.
- D-Fructose [extracellular] <-> D-Fructose [cytosol]. Low-affinity glucose transporter HXT1, no gene assigned.
- PAN [extracellular] + Na+ [extracellular] <-> PAN [cytosol] + Na+ [cytosol]. Pantothenate sodium symporter (periplasm), no gene assigned.
- Folate [extracellular] <-> Folate [cytosol]. Folate Transport (Plasma Membrane), no gene assigned.
- Oxaloacetate [extracellular] + H+ [extracellular] + 2 Na+ [extracellular] <-> CO2 [cytosol] + Pyruvate [cytosol] + 2 Na+ [cytosol]. Oxaloacetate Decarboxylase (na pump), no gene assigned.
- Phosphate [extracellular] + 3 Na+ [extracellular] <-> Phosphate [cytosol] + 3 Na+ [cytosol]. Phosphate Transport In/Out Via Three Na+ Symporter (EC 2.A.58.-.-), no gene assigned.
- Oxaloacetate [extracellular] + H+ [extracellular] + Citrate [extracellular] <-> Oxaloacetate [cytosol] + H+ [cytosol] + Citrate [cytosol]. JM_Cre_733, no gene assigned.
- L-Threonine [extracellular] + Na+ [extracellular] <-> L-Threonine [cytosol] + Na+ [cytosol]. L-threonine  via sodium symport (periplasm), no gene assigned.
- Pyridoxol [extracellular] <-> Pyridoxol [cytosol]. Vitamin B6 Transport (Plasma Membrane), no gene assigned.
- Cytidine [extracellular] + Na+ [extracellular] <-> Cytidine [cytosol] + Na+ [cytosol]. cytidine transport in via sodium symport, no gene assigned.
- Sulfate [extracellular] + H+ [extracellular] <-> Sulfate [cytosol] + H+ [cytosol]. sulfate transport in via proton symport (EC 2.A.53.-.-), no gene assigned.
- L-Tyrosine [extracellular] <-> L-Tyrosine [cytosol]. L-tyrosine transport via diffusion (extracellular to periplasm), no gene assigned.
- L-Glutamate [extracellular] + L-Proline [extracellular] <-> L-Glutamate [cytosol] + L-Proline [cytosol]. -, no gene assigned.
- L-Glutamate [extracellular] + L-Aspartate [extracellular] <-> L-Glutamate [cytosol] + L-Aspartate [cytosol]. aspartate-glutamate peroxisomal shuttle, no gene assigned.
- Thiamin [extracellular] <-> Thiamin [cytosol]. Thiamine transport via diffusion (extracellular to periplasm), no gene assigned.
- Phosphoenolpyruvate [cytosol] + D-Fructose [extracellular] -> Pyruvate [cytosol] + D-fructose-6-phosphate [cytosol]. Fructose transport via PEP:Pyr PTS (f6p generating), no gene assigned.
- Adenosine [extracellular] <-> Adenosine [cytosol]. adenosine transport via diffusion (extracellular to periplasm), no gene assigned.
- Co2+ [extracellular] + H2O [extracellular] + ATP [cytosol] <-> ADP [cytosol] + Phosphate [cytosol] + H+ [cytosol] + Co2+ [cytosol]. Rxnbwi-115367.Ce, no gene assigned.
- L-Valine [extracellular] + Na+ [extracellular] <-> L-Valine [cytosol] + Na+ [cytosol]. L-Valine Transport In Via Sodium Symport, no gene assigned.
- Ubiquinol-8 [extracellular] + Trithionate [extracellular] <-> H2S2O3 [cytosol] + Sulfite [cytosol] + Ubiquinone-8 [cytosol]. Trithionate Reductase, no gene assigned.
- Mn2+ [extracellular] + H2O [extracellular] + ATP [cytosol] <-> Mn2+ [cytosol] + ADP [cytosol] + Phosphate [cytosol] + H+ [cytosol]. Abc-Type Manganese Permease Complex (EC 3.6.3.35, 3.A.1.15.-, 7.2.2.c), no gene assigned.
- Deoxycytidine [extracellular] <-> Deoxycytidine [cytosol]. deoxycytidine transport via diffusion (extracellular to periplasm), no gene assigned.
- H+ [extracellular] + Nitrite [extracellular] <-> H+ [cytosol] + Nitrite [cytosol]. nitrite transport out via proton antiport, no gene assigned.
- BIOT [extracellular] <-> BIOT [cytosol]. TRANS-RXN0-240.cp, no gene assigned.
- Riboflavin [extracellular] <-> Riboflavin [cytosol]. Riboflavin permease, no gene assigned.
- H+ [extracellular] + Nitrite [extracellular] + 3 Ubiquinol-8 [extracellular] -> 2 H2O [cytosol] + NH3 [cytosol] + 3 Ubiquinone-8 [cytosol]. nitrite Reductase (Ubiquinole-8, periplasm), no gene assigned.
- 2 L-Phenylalanine [extracellular] + 2 H+ [extracellular] <-> 2 L-Phenylalanine [cytosol] + 2 H+ [cytosol]. Cotransport of L-phenylalanine and H+, no gene assigned.
- L-Asparagine [extracellular] <-> L-Asparagine [cytosol]. Trans-Rxnbwi-115362.Ce.Maizeexp.Asn_Asn, no gene assigned.
- 2 L-Alanine [extracellular] + 2 H+ [extracellular] <-> 2 L-Alanine [cytosol] + 2 H+ [cytosol]. Cotransport of L-alanine and H+, no gene assigned.
- D-Glucose [extracellular] + Phosphoenolpyruvate [cytosol] -> Pyruvate [cytosol] + D-glucose-6-phosphate [cytosol]. D-Glucose Transport Via Pep:Pyr Pts, no gene assigned.
- L-Isoleucine [extracellular] + H2O [extracellular] + ATP [cytosol] -> ADP [cytosol] + Phosphate [cytosol] + H+ [cytosol] + L-Isoleucine [cytosol]. Nonpolar-Amino-Acid-Transporting Atpase (EC 3.6.3.22), no gene assigned.
- L-Lysine [extracellular] + H+ [extracellular] <-> L-Lysine [cytosol] + H+ [cytosol]. L-Lysine Transport Out Via Proton Antiport Reversible, no gene assigned.
- L-Arginine [extracellular] + L-Glutamine [extracellular] <-> L-Arginine [cytosol] + L-Glutamine [cytosol]. sodium independent glutamine/arginine exchange, no gene assigned.
- 2 L-Serine [extracellular] + 2 H+ [extracellular] <-> 2 L-Serine [cytosol] + 2 H+ [cytosol]. Cotransport of L-serine and H+, no gene assigned.
- 2 Glycine [extracellular] + 2 H+ [extracellular] <-> 2 Glycine [cytosol] + 2 H+ [cytosol]. Cotransport of L-glycine and H+, no gene assigned.